2014_05_05_model (marichards/methanococcus): Exchange and demand reactions
Organism: Methanococcus maripaludis S2
44 reactions.

Boundary reactions, extracellular space, both ways: Mg; Phosphate; H; K; Nitrate; Na; BET; Fe2; Cl-; Cytosine; Sulfate; Uracil; Co2; Thiamin; Urea; fe3; H2O; CO2; Zn2; ddca; Nicotinamide_ribonucleotide; Folate; Cu2; Spermine; Mn2; Ca2; Dephospho-CoA; octadecenoate; Cobinamide; Oxidized_glutathione; NH3.

Boundary reactions, extracellular space, leaves the system: L-Proline; Taurine; HYXN; Formate; Menaquinone_7; Octadecanoate (n-C18:0); Myristic_acid.

Boundary reactions, extracellular space, closed by default: L-Glutamine; O2.

Boundary reactions, cytosol, both ways: glycogenn-1.

Boundary reactions, cytosol, leaves the system: Biomass; EX_Methane.

Boundary reactions, cytosol, enters the system: H2.